Metabolic pathways - Allobosea sp. NBC_00550 (part 5 of 5)
KEGG pathway bow01100
Organism: Allobosea sp. NBC_00550 (Prokaryotes > Bacteria > Alphaproteobacteria > Allobosea)
Derived from the reference map by orthology, which does not show that the pathway is active here.
Only part of this genome's gene assignments is listed here.

[Further reactions]
UDP-N-acetylmuramoyl-L-alanyl-D-glutamyl-6-carboxy-L-lysyl-D-alanyl-D-alanine <=> Undecaprenyl-diphospho-N-acetylmuramoyl-L-alanyl-D-glutamyl-meso-2,6-diaminopimeloyl-D-alanyl-D-alanine. UDP-N-acetylmuramoyl-L-alanyl-D-glutamyl-6-carboxy-L-lysyl-D-alanyl-D-alanine + di-trans,poly-cis-Undecaprenyl phosphate <=> UMP + Undecaprenyl-diphospho-N-acetylmuramoyl-L-alanyl-D-glutamyl-meso-2,6-diaminopimeloyl-D-alanyl-D-alanine (R05630, EC 2.7.8.13). Catalysed by phospho-N-acetylmuramoyl-pentapeptide-transferase: mraY (NWE53_10120).
Undecaprenyl-diphospho-N-acetylmuramoyl-L-alanyl-D-glutamyl-meso-2,6-diaminopimeloyl-D-alanyl-D-alanine <=> Undecaprenyl-diphospho-N-acetylmuramoyl-(N-acetylglucosamine)-L-alanyl-D-glutamyl-meso-2,6-diaminopimeloyl-D-alanyl-D-alanine. Undecaprenyl-diphospho-N-acetylmuramoyl-L-alanyl-D-glutamyl-meso-2,6-diaminopimeloyl-D-alanyl-D-alanine + UDP-N-acetyl-alpha-D-glucosamine <=> Undecaprenyl-diphospho-N-acetylmuramoyl-(N-acetylglucosamine)-L-alanyl-D-glutamyl-meso-2,6-diaminopimeloyl-D-alanyl-D-alanine + UDP (R05032, EC 2.4.1.227). Catalysed by UDP-N-acetylglucosamine--N-acetylmuramyl-(pentapeptide) pyrophosphoryl-undecaprenol N-acetylglucosamine transferase: murG (NWE53_10085).
UDP-glucose <=> D-Glucose 1-phosphate. UDP-glucose + H2O <=> UMP + D-Glucose 1-phosphate (R00287, EC 3.6.1.9). Catalysed by nucleoside triphosphate diphosphatase: mazG.
Sucrose <=> D-Glucose + D-Fructose. Sucrose + H2O <=> D-Fructose + D-Glucose (R00801, EC 3.2.1.20). Catalysed by alpha-glucosidase: NWE53_11255.
UDP-glucose <=> alpha,alpha'-Trehalose 6-phosphate. UDP-glucose + alpha-D-Glucose 6-phosphate <=> UDP + alpha,alpha'-Trehalose 6-phosphate (R02737, EC 2.4.1.15). Catalysed by trehalose 6-phosphate synthase: otsA (NWE53_25295).
alpha,alpha'-Trehalose 6-phosphate <=> alpha,alpha-Trehalose. alpha,alpha'-Trehalose 6-phosphate + H2O <=> alpha,alpha-Trehalose + Orthophosphate (R02778, EC 3.1.3.12). Catalysed by trehalose 6-phosphate phosphatase: otsB (NWE53_25290).
UDP-glucose <=> Cellulose. UDP-glucose + Cellulose <=> UDP + Cellulose (R02889, EC 2.4.1.12). Catalysed by cellulose synthase (UDP-forming): bcsA (NWE53_14640).
D-Glucarate <=> 5-Dehydro-4-deoxy-D-glucarate. D-Glucarate <=> 5-Dehydro-4-deoxy-D-glucarate + H2O (R02752, EC 4.2.1.40). Catalysed by glucarate dehydratase: NWE53_29355.
2,5-Dioxopentanoate <=> 2-Oxoglutarate. 2,5-Dioxopentanoate + NAD+ + H2O <=> 2-Oxoglutarate + NADH + H+ (R11768, EC 1.2.1.-). Catalysed by alpha-ketoglutaric semialdehyde dehydrogenase: NWE53_25720.
D-Glucarate <=> 2-Dehydro-3-deoxy-D-glucarate. D-Glucarate <=> 2-Dehydro-3-deoxy-D-glucarate + H2O (R08056, EC 4.2.1.40). Catalysed by glucarate dehydratase: NWE53_29355.
(Indol-3-yl)acetamide <=> Indole-3-acetate. (Indol-3-yl)acetamide + H2O <=> Indole-3-acetate + Ammonia (R03096, EC 3.5.1.4). Catalysed by amidase: NWE53_16780, NWE53_16910.
(Indol-3-yl)acetamide <=> 3-Indoleacetonitrile. (Indol-3-yl)acetamide <=> 3-Indoleacetonitrile + H2O (R04020, EC 4.2.1.84). Catalysed by nitrile hydratase subunit alpha: nthA (NWE53_16915); nitrile hydratase subunit beta: nthB (NWE53_16920).
Formylanthranilate <=> Anthranilate. Formylanthranilate + H2O <=> Formate + Anthranilate (R00988, EC 3.5.1.9). Catalysed by arylformamidase: NWE53_04370.
3-Hydroxyanthranilate <=> Cinnavalininate. 2 3-Hydroxyanthranilate + 4 Oxygen <=> Cinnavalininate + 2 Superoxide + 2 Hydrogen peroxide + 2 H+ (R02670, EC 1.11.1.6). Catalysed by catalase: katA (NWE53_25265), NWE53_29585.
Nicotinate D-ribonucleotide <=> Nicotinate. Nicotinate D-ribonucleotide + Diphosphate + ADP + Orthophosphate <=> Nicotinate + 5-Phospho-alpha-D-ribose 1-diphosphate + ATP + H2O + H+ (R01724, EC 6.3.4.21). Catalysed by nicotinate phosphoribosyltransferase: pncB (NWE53_07990).
Nicotinate <=> Nicotinamide. Nicotinamide + H2O <=> Nicotinate + Ammonia (R01268, EC 3.5.1.19). Catalysed by nicotinamidase/pyrazinamidase: pncA (NWE53_06630).
Nicotinate D-ribonucleotide <=> Deamino-NAD+. Deamino-NAD+ + H2O <=> AMP + Nicotinate D-ribonucleotide (R03004, EC 3.6.1.22, 3.6.1.9). Catalysed by NAD+ diphosphatase: nudC (NWE53_25110); nucleoside triphosphate diphosphatase: mazG.
dGDP <=> dGTP. dGTP + Pyruvate <=> dGDP + Phosphoenolpyruvate (R01858, EC 2.7.1.40). Catalysed by pyruvate kinase: pyk.
dGDP <=> dGMP. ATP + dGMP <=> ADP + dGDP (R02090, EC 2.7.4.8). Catalysed by guanylate kinase: gmk.
dCDP <=> dCMP. ATP + dCMP <=> ADP + dCDP (R01665, EC 2.7.4.25). Catalysed by CMP/dCMP kinase: cmk.
Links Enzyme N6-(lipoyl)lysine + 4-Methyl-2-oxopentanoate and [Dihydrolipoyllysine-residue (2-methylpropanoyl)transferase] S-(3-methylbutanoyl)dihydrolipoyllysine. 4-Methyl-2-oxopentanoate + Enzyme N6-(lipoyl)lysine <=> [Dihydrolipoyllysine-residue (2-methylpropanoyl)transferase] S-(3-methylbutanoyl)dihydrolipoyllysine + CO2 (R01702, EC 1.2.4.4). Catalysed by 2-oxoisovalerate dehydrogenase E1 component subunit alpha: NWE53_23015; 2-oxoisovalerate dehydrogenase E1 component subunit beta: NWE53_23020.
GDP-mannose <=> GDP-L-gulose (R07672, EC 5.1.3.18). Catalysed by GDP-D-mannose 3', 5'-epimerase: NWE53_21130.
GDP-L-gulose <=> GDP-L-galactose (R07673, EC 5.1.3.-). Catalysed by GDP-D-mannose 3', 5'-epimerase: NWE53_21130.
L-Alanine <=> Pyruvate. L-Alanine + NAD+ + H2O <=> Pyruvate + Ammonia + NADH + H+ (R00396, EC 1.4.1.1). Catalysed by alanine dehydrogenase: ald (NWE53_27025).
L-Alanine <=> L-Aspartate. L-Aspartate <=> L-Alanine + CO2 (R00397, EC 4.1.1.12). Catalysed by aspartate 4-decarboxylase: NWE53_06075.
L-Alanine <=> D-Alanine (R00401, EC 5.1.1.1). Catalysed by alanine racemase: alr (NWE53_06785).
Formate <=> CO2. Formate + NAD+ <=> H+ + CO2 + NADH (R00519, EC 1.17.1.9). Catalysed by formate dehydrogenase major subunit: fdnG (NWE53_01740), fdhF (NWE53_22980).
4-Guanidinobutanamide <=> 4-Guanidinobutanoate. 4-Guanidinobutanamide + H2O <=> 4-Guanidinobutanoate + Ammonia (R03180, EC 3.5.1.4). Catalysed by amidase: NWE53_16780, NWE53_16910.
L-Arginine <=> D-Arginine (R00567, EC 5.1.1.10). Catalysed by amino-acid racemase: NWE53_09685.
Indole <=> L-Tryptophan. L-Serine + Indole <=> L-Tryptophan + H2O (R00674, EC 4.2.1.20). Catalysed by tryptophan synthase alpha chain: trpA.
Pyridoxal phosphate <=> Pyridoxamine phosphate. Pyridoxamine phosphate + H2O + Oxygen <=> Pyridoxal phosphate + Ammonia + Hydrogen peroxide (R00277, EC 1.4.3.5). Catalysed by pyridoxamine 5'-phosphate oxidase: pdxH.
Pyridoxamine phosphate <=> Pyridoxamine. ATP + Pyridoxamine <=> ADP + Pyridoxamine phosphate (R02493, EC 2.7.1.35). Catalysed by pyridoxine kinase: pdxY.
D-Gluconic acid <=> D-Glucono-1,5-lactone. D-Glucono-1,5-lactone + H2O <=> D-Gluconic acid (R01519, EC 3.1.1.17). Catalysed by gluconolactonase: NWE53_01215, NWE53_26975.
D-Glucono-1,5-lactone <=> beta-D-Glucose. beta-D-Glucose + NAD+ <=> D-Glucono-1,5-lactone + NADH + H+ (R01520, EC 1.1.1.47). Catalysed by glucose 1-dehydrogenase: NWE53_28170.
D-Glucono-1,5-lactone <=> beta-D-Glucose. beta-D-Glucose + NADP+ <=> D-Glucono-1,5-lactone + NADPH + H+ (R01521, EC 1.1.1.47). Catalysed by glucose 1-dehydrogenase: NWE53_28170.
2-Dehydro-3-deoxy-D-gluconate <=> (4S)-4,6-Dihydroxy-2,5-dioxohexanoate. 2-Dehydro-3-deoxy-D-gluconate + NAD+ <=> (4S)-4,6-Dihydroxy-2,5-dioxohexanoate + NADH + H+ (R01542, EC 1.1.1.127). Catalysed by 2-dehydro-3-deoxy-D-gluconate 5-dehydrogenase: kduD (NWE53_22205).
O-Phospho-L-serine <=> L-Cysteine. O-Phospho-L-serine + Hydrogen sulfide <=> L-Cysteine + Orthophosphate (R07274, EC 2.5.1.47). Catalysed by cysteine synthase: cysK.
Tryptamine <=> Indole-3-acetaldehyde. Tryptamine + H2O + Oxygen <=> Indole-3-acetaldehyde + Ammonia + Hydrogen peroxide (R02173, EC 1.4.3.4). Catalysed by monoamine oxidase: NWE53_08865.
Thymine <=> Thymidine. Thymidine + Orthophosphate <=> Thymine + 2-Deoxy-D-ribose 1-phosphate (R01570, EC 2.4.2.4). Catalysed by thymidine phosphorylase: deoA (NWE53_19990).
dTTP <=> dTMP. dTTP + H2O <=> dTMP + Diphosphate (R11323, EC 3.6.1.9). Catalysed by nucleoside triphosphate diphosphatase: mazG.
3-Hydroxypimeloyl-CoA <=> 3-Oxopimeloyl-CoA. 3-Hydroxypimeloyl-CoA + NAD+ <=> 3-Oxopimeloyl-CoA + NADH + H+ (R05305, EC 1.1.1.35). Catalysed by 3-hydroxyacyl-CoA dehydrogenase / enoyl-CoA hydratase / 3-hydroxybutyryl-CoA epimerase: NWE53_25885.
Allantoate <=> (S)-Ureidoglycine. Allantoate + H2O <=> (S)-Ureidoglycine + Ammonia + CO2 (R02423, EC 3.5.3.9). Catalysed by allantoate deiminase: NWE53_19280.
(S)-Ureidoglycine <=> (S)-Ureidoglycolate. (S)-Ureidoglycine + H2O <=> (S)-Ureidoglycolate + Ammonia (R05554, EC 3.5.3.26). Catalysed by (S)-ureidoglycine aminohydrolase: allE (NWE53_02555).
Urea-1-carboxylate <=> CO2. Urea-1-carboxylate + H2O <=> 2 CO2 + 2 Ammonia (R00005, EC 3.5.1.54). Catalysed by allophanate hydrolase: atzF (NWE53_23975).
Urea <=> HCO3-. Urea + 2 H2O <=> HCO3- + 2 Ammonia (R13420, EC 3.5.1.5). Catalysed by urease subunit alpha: ureC (NWE53_22325).
Maltose <=> D-Glucose. Maltose + H2O <=> 2 D-Glucose (R00028, EC 3.2.1.20). Catalysed by alpha-glucosidase: NWE53_11255.
Maltose <=> D-Glucose. Amylose + n D-Glucose <=> n Maltose (R05196, EC 2.4.1.25). Catalysed by 4-alpha-glucanotransferase: malQ.
Tetrahydrobiopterin <=> 4a-Hydroxytetrahydrobiopterin. L-Phenylalanine + Tetrahydrobiopterin + Oxygen <=> L-Tyrosine + 4a-Hydroxytetrahydrobiopterin (R07211, EC 1.14.16.1). Catalysed by phenylalanine-4-hydroxylase: phhA.
Tyramine <=> 4-Hydroxyphenylacetaldehyde. Tyramine + H2O + Oxygen <=> 4-Hydroxyphenylacetaldehyde + Ammonia + Hydrogen peroxide (R02382, EC 1.4.3.4). Catalysed by monoamine oxidase: NWE53_08865.
Reduced FMN <=> Dimethylbenzimidazole. Reduced FMN + Oxygen <=> Dimethylbenzimidazole + D-Erythrose 4-phosphate + H2O (R09083, EC 1.13.11.79). Catalysed by 5,6-dimethylbenzimidazole synthase: bluB (NWE53_22570).
2-Hydroxyhepta-2,4-dienedioate <=> 2,4-Dihydroxyhept-2-enedioate. 2-Hydroxyhepta-2,4-dienedioate + H2O <=> 2,4-Dihydroxyhept-2-enedioate (R06897, EC 4.2.1.-). Catalysed by 2-oxo-hept-3-ene-1,7-dioate hydratase: hpaH (NWE53_11295).
2-Oxohept-3-enedioate <=> 2,4-Dihydroxyhept-2-enedioate. 2-Oxohept-3-enedioate + H2O <=> 2,4-Dihydroxyhept-2-enedioate (R04132, EC 4.2.1.-). Catalysed by 2-oxo-hept-3-ene-1,7-dioate hydratase: hpaH.
S-Formylglutathione <=> Formate. S-Formylglutathione + H2O <=> Formate + Glutathione (R00527, EC 3.1.2.12). Catalysed by S-formylglutathione hydrolase: fghA (NWE53_13455).
Molybdoenzyme molybdenum cofactor <=> Guanylyl molybdenum cofactor. Molybdoenzyme molybdenum cofactor + GTP <=> Guanylyl molybdenum cofactor + Diphosphate (R11581, EC 2.7.7.77). Catalysed by molybdenum cofactor guanylyltransferase: mobA (NWE53_25830).
Dopamine <=> 3,4-Dihydroxyphenylacetaldehyde. Dopamine + H2O + Oxygen <=> 3,4-Dihydroxyphenylacetaldehyde + Ammonia + Hydrogen peroxide (R04300, EC 1.4.3.4). Catalysed by monoamine oxidase: NWE53_08865.
3-Methoxytyramine <=> 3-Methoxy-4-hydroxyphenylacetaldehyde. 3-Methoxytyramine + H2O + Oxygen <=> 3-Methoxy-4-hydroxyphenylacetaldehyde + Hydrogen peroxide + Ammonia (R04890, EC 1.4.3.4). Catalysed by monoamine oxidase: NWE53_08865.
Glycerone <=> Glycerone phosphate. Phosphoenolpyruvate + Glycerone <=> Pyruvate + Glycerone phosphate (R01012, EC 2.7.1.121). Catalysed by phosphoenolpyruvate---glycerone phosphotransferase subunit DhaK: dhaK (NWE53_07610); phosphoenolpyruvate---glycerone phosphotransferase subunit DhaL: dhaL (NWE53_07585); phosphoenolpyruvate---glycerone phosphotransferase subunit DhaM: dhaM (NWE53_07590).
5-Hydroxy-N-formylkynurenine <=> 5-Hydroxykynurenine. 5-Hydroxy-N-formylkynurenine + H2O <=> 5-Hydroxykynurenine + Formate (R04911, EC 3.5.1.9). Catalysed by arylformamidase: NWE53_04370.
L-Noradrenaline <=> 3,4-Dihydroxymandelaldehyde. L-Noradrenaline + H2O + Oxygen <=> 3,4-Dihydroxymandelaldehyde + Ammonia + Hydrogen peroxide (R02532, EC 1.4.3.4). Catalysed by monoamine oxidase: NWE53_08865.
3,4-Dihydroxymandelaldehyde <=> L-Adrenaline. L-Adrenaline + H2O + Oxygen <=> 3,4-Dihydroxymandelaldehyde + Methylamine + Hydrogen peroxide (R02919, EC 1.4.3.4). Catalysed by monoamine oxidase: NWE53_08865.
L-Metanephrine <=> 3-Methoxy-4-hydroxyphenylglycolaldehyde. L-Metanephrine + H2O + Oxygen <=> 3-Methoxy-4-hydroxyphenylglycolaldehyde + Hydrogen peroxide + Methylamine (R04894, EC 1.4.3.4). Catalysed by monoamine oxidase: NWE53_08865.
L-Normetanephrine <=> 3-Methoxy-4-hydroxyphenylglycolaldehyde. L-Normetanephrine + H2O + Oxygen <=> 3-Methoxy-4-hydroxyphenylglycolaldehyde + Ammonia + Hydrogen peroxide (R04893, EC 1.4.3.4). Catalysed by monoamine oxidase: NWE53_08865.
Creatinine <=> N-Methylhydantoin. Creatinine + H2O <=> N-Methylhydantoin + Ammonia (R02922, EC 3.5.4.21). Catalysed by cytosine/creatinine deaminase: NWE53_21215.
N-Methylhydantoin <=> N-Carbamoylsarcosine. ATP + N-Methylhydantoin + 2 H2O <=> ADP + Orthophosphate + N-Carbamoylsarcosine (R03187, EC 3.5.2.14). Catalysed by N-methylhydantoinase A: NWE53_27680; N-methylhydantoinase B: NWE53_04265, NWE53_12215, NWE53_27675, NWE53_28735.
L-Glutamate 5-semialdehyde <=> L-Glutamate. L-Glutamate 5-semialdehyde + NAD+ + H2O <=> L-Glutamate + NADH + H+ (R00245, EC 1.2.1.88). Catalysed by RHH-type transcriptional regulator, proline utilization regulon repressor / proline dehydrogenase / delta 1-pyrroline-5-carboxylate dehydrogenase: putA.
sn-Glycerol 3-phosphate <=> Glycerone phosphate. sn-Glycerol 3-phosphate + NAD+ <=> Glycerone phosphate + NADH + H+ (R00842, EC 1.1.1.94). Catalysed by glycerol-3-phosphate dehydrogenase (NAD(P)+): NWE53_15430.
sn-Glycerol 3-phosphate <=> Glycerone phosphate. sn-Glycerol 3-phosphate + NADP+ <=> Glycerone phosphate + NADPH + H+ (R00844, EC 1.1.1.94). Catalysed by glycerol-3-phosphate dehydrogenase (NAD(P)+): NWE53_15430.
sn-Glycerol 3-phosphate <=> Glycerol. ATP + Glycerol <=> ADP + sn-Glycerol 3-phosphate (R00847, EC 2.7.1.30). Catalysed by glycerol kinase: glpK (NWE53_04675).
sn-Glycerol 3-phosphate <=> Glycerone phosphate. sn-Glycerol 3-phosphate + FAD <=> Glycerone phosphate + FADH2 (R00848, EC 1.1.5.3). Catalysed by glycerol-3-phosphate dehydrogenase: glpD (NWE53_08000).
sn-Glycerol 3-phosphate <=> 1-Acyl-sn-glycerol 3-phosphate. Acyl phosphate + sn-Glycerol 3-phosphate <=> 1-Acyl-sn-glycerol 3-phosphate + Orthophosphate (R12241, EC 2.3.1.275). Catalysed by acyl phosphate:glycerol-3-phosphate acyltransferase: plsY (NWE53_03475).
N-Acetyl-D-glucosamine 6-phosphate <=> D-Glucosamine 6-phosphate. N-Acetyl-D-glucosamine 6-phosphate + H2O <=> D-Glucosamine 6-phosphate + Acetate (R02059, EC 3.5.1.25). Catalysed by N-acetylglucosamine-6-phosphate deacetylase: NWE53_17775.
5-Dehydro-4-deoxy-D-glucuronate <=> (4S)-4,6-Dihydroxy-2,5-dioxohexanoate (R04383, EC 5.3.1.17). Catalysed by 4-deoxy-L-threo-5-hexosulose-uronate ketol-isomerase: kduI (NWE53_22210).
Ethanolamine <=> Acetaldehyde. Ethanolamine <=> Acetaldehyde + Ammonia (R00749, EC 4.3.1.7). Catalysed by ethanolamine ammonia-lyase small subunit: eutC (NWE53_20140).
CDP-diacylglycerol <=> Phosphatidylglycerophosphate. CDP-diacylglycerol + sn-Glycerol 3-phosphate <=> CMP + Phosphatidylglycerophosphate (R01801, EC 2.7.8.5). Catalysed by CDP-diacylglycerol---glycerol-3-phosphate 3-phosphatidyltransferase: pgsA (NWE53_11030).
Cys-Gly <=> Glycine + L-Cysteine. Cys-Gly + H2O <=> L-Cysteine + Glycine (R00899, EC 3.4.11.1, 3.4.11.2). Catalysed by leucyl aminopeptidase: NWE53_06695, NWE53_20785; aminopeptidase N: pepN (NWE53_00845).
R-S-Cysteinylglycine <=> S-Substituted L-cysteine. R-S-Cysteinylglycine + H2O <=> S-Substituted L-cysteine + Glycine (R04951, EC 3.4.11.1, 3.4.11.2). Catalysed by leucyl aminopeptidase: NWE53_06695, NWE53_20785; aminopeptidase N: pepN.
Glutathione disulfide <=> Glutathione. 2 Glutathione + NADP+ <=> Glutathione disulfide + NADPH + H+ (R00115, EC 1.8.1.7). Catalysed by glutathione reductase (NADPH): gor (NWE53_01470).
L-Fucono-1,5-lactone <=> L-Fuconate. L-Fucono-1,5-lactone + H2O <=> L-Fuconate (R10689, EC 3.1.1.120). Catalysed by L-fucono-1,5-lactonase: NWE53_14180.
4-Hydroxy-2-oxoglutarate <=> Glyoxylate. 4-Hydroxy-2-oxoglutarate <=> Pyruvate + Glyoxylate (R00470, EC 4.1.3.42). Catalysed by 2-dehydro-3-deoxyphosphogluconate aldolase / (4S)-4-hydroxy-2-oxoglutarate aldolase: eda.
ITP <=> IMP. ITP + H2O <=> IMP + Diphosphate (R00720, EC 3.6.1.66). Catalysed by XTP/dITP diphosphohydrolase: rdgB; nucleoside triphosphate diphosphatase: mazG.
ITP <=> IDP. ATP + IDP <=> ADP + ITP (R00722, EC 2.7.4.6). Catalysed by nucleoside-diphosphate kinase: ndk.
D-Ribose <=> D-Ribose 5-phosphate. ATP + D-Ribose <=> ADP + D-Ribose 5-phosphate (R01051, EC 2.7.1.15). Catalysed by ribokinase: NWE53_07045.
Acyl-[acyl-carrier protein] <=> trans-2,3-Dehydroacyl-[acyl-carrier protein]. Acyl-[acyl-carrier protein] + NADP+ <=> trans-2,3-Dehydroacyl-[acyl-carrier protein] + NADPH + H+ (R01404, EC 1.3.1.10). Catalysed by enoyl-[acyl-carrier protein] reductase I: fabI.
5-Methylcytosine <=> Thymine. 5-Methylcytosine + H2O <=> Thymine + Ammonia (R01411, EC 3.5.4.1). Catalysed by cytosine/creatinine deaminase: NWE53_21215.
Cob(I)alamin <=> Cobamide coenzyme. ATP + Cob(I)alamin <=> Triphosphate + Cobamide coenzyme (R01492, EC 2.5.1.17). Catalysed by cob(I)alamin adenosyltransferase: cobO.
Butanoic acid <=> Butanoyl-CoA. Butanoyl-CoA + Acetate <=> Butanoic acid + Acetyl-CoA (R01179, EC 2.8.3.8). Catalysed by acetate CoA/acetoacetate CoA-transferase alpha subunit: NWE53_22835.
Pyridoxal <=> Pyridoxamine. Pyridoxamine + H2O + Oxygen <=> Pyridoxal + Ammonia + Hydrogen peroxide (R01710, EC 1.4.3.5). Catalysed by pyridoxamine 5'-phosphate oxidase: pdxH.
Pyridoxal <=> Pyridoxine. Pyridoxine + Oxygen <=> Pyridoxal + Hydrogen peroxide (R01711, EC 1.4.3.5). Catalysed by pyridoxamine 5'-phosphate oxidase: pdxH.
N-Methylhistamine <=> Methylimidazole acetaldehyde. N-Methylhistamine + H2O + Oxygen <=> Methylimidazole acetaldehyde + Ammonia + Hydrogen peroxide (R04674, EC 1.4.3.4). Catalysed by monoamine oxidase: NWE53_08865.
Nicotinamide D-ribonucleotide <=> NAD+. NAD+ + H2O <=> AMP + Nicotinamide D-ribonucleotide (R00103, EC 3.6.1.22, 3.6.1.9). Catalysed by NAD+ diphosphatase: nudC; nucleoside triphosphate diphosphatase: mazG.
Nicotinamide D-ribonucleotide <=> NAD+. ATP + Nicotinamide D-ribonucleotide <=> Diphosphate + NAD+ (R00137, EC 2.7.7.18). Catalysed by nicotinate-nucleotide adenylyltransferase: NWE53_21495.
Deoxycytidine <=> Deoxyuridine. Deoxycytidine + H2O <=> Deoxyuridine + Ammonia (R02485, EC 3.5.4.5). Catalysed by cytidine deaminase: NWE53_19975.
Deoxyuridine <=> Uracil. Deoxyuridine + Orthophosphate <=> Uracil + 2-Deoxy-D-ribose 1-phosphate (R02484, EC 2.4.2.4). Catalysed by thymidine phosphorylase: deoA.
(R)-Lactaldehyde <=> Methylglyoxal. (R)-Lactaldehyde + NAD+ <=> Methylglyoxal + NADH + H+ (R02527, EC 1.1.1.79). Catalysed by glyoxylate/hydroxypyruvate reductase: NWE53_12100, NWE53_19995.
2-Deoxy-D-ribose 1-phosphate <=> 2-Deoxy-D-ribose 5-phosphate (R02749, EC 5.4.2.7). Catalysed by phosphopentomutase: NWE53_25050.
2-Deoxy-D-ribose 5-phosphate <=> D-Glyceraldehyde 3-phosphate. 2-Deoxy-D-ribose 5-phosphate <=> D-Glyceraldehyde 3-phosphate + Acetaldehyde (R01066, EC 4.1.2.4). Catalysed by deoxyribose-phosphate aldolase: deoC (NWE53_19985).
2-Deoxy-D-ribose 5-phosphate <=> Deoxyribose. 2-Deoxy-D-ribose 5-phosphate + ADP <=> Deoxyribose + ATP (R02750, EC 2.7.1.15). Catalysed by ribokinase: NWE53_07045.
3-Oxoacyl-[acyl-carrier protein] <=> (3R)-3-Hydroxyacyl-[acyl-carrier protein]. (3R)-3-Hydroxyacyl-[acyl-carrier protein] + NADP+ <=> 3-Oxoacyl-[acyl-carrier protein] + NADPH + H+ (R02767, EC 1.1.1.100). Catalysed by 3-oxoacyl-[acyl-carrier protein] reductase: NWE53_18730.
(3R)-3-Hydroxyacyl-[acyl-carrier protein] <=> trans-2,3-Dehydroacyl-[acyl-carrier protein]. (3R)-3-Hydroxyacyl-[acyl-carrier protein] <=> trans-2,3-Dehydroacyl-[acyl-carrier protein] + H2O (R10208, EC 4.2.1.59). Catalysed by 3-hydroxyacyl-[acyl-carrier protein] dehydratase / trans-2-decenoyl-[acyl-carrier protein] isomerase: fabA.
UDP-N-acetylmuramoyl-L-alanine <=> UDP-N-acetylmuramoyl-L-alanyl-D-glutamate. ATP + UDP-N-acetylmuramoyl-L-alanine + D-Glutamate <=> ADP + Orthophosphate + UDP-N-acetylmuramoyl-L-alanyl-D-glutamate (R02783, EC 6.3.2.9). Catalysed by UDP-N-acetylmuramoylalanine--D-glutamate ligase: murD (NWE53_10115).
UDPMurNAc(oyl-L-Ala-D-gamma-Glu-L-Lys-D-Ala-D-Ala) <=> MurAc(oyl-L-Ala-D-gamma-Glu-L-Lys-D-Ala-D-Ala)-diphospho-undecaprenol. UDPMurNAc(oyl-L-Ala-D-gamma-Glu-L-Lys-D-Ala-D-Ala) + di-trans,poly-cis-Undecaprenyl phosphate <=> UMP + MurAc(oyl-L-Ala-D-gamma-Glu-L-Lys-D-Ala-D-Ala)-diphospho-undecaprenol (R05629, EC 2.7.8.13). Catalysed by phospho-N-acetylmuramoyl-pentapeptide-transferase: mraY.
MurAc(oyl-L-Ala-D-gamma-Glu-L-Lys-D-Ala-D-Ala)-diphospho-undecaprenol <=> Undecaprenyl-diphospho-N-acetylmuramoyl-(N-acetylglucosamine)-L-alanyl-gamma-D-glutamyl-L-lysyl-D-alanyl-D-alanine. MurAc(oyl-L-Ala-D-gamma-Glu-L-Lys-D-Ala-D-Ala)-diphospho-undecaprenol + UDP-N-acetyl-alpha-D-glucosamine <=> Undecaprenyl-diphospho-N-acetylmuramoyl-(N-acetylglucosamine)-L-alanyl-gamma-D-glutamyl-L-lysyl-D-alanyl-D-alanine + UDP (R05662, EC 2.4.1.227). Catalysed by UDP-N-acetylglucosamine--N-acetylmuramyl-(pentapeptide) pyrophosphoryl-undecaprenol N-acetylglucosamine transferase: murG.
XTP <=> Xanthosine 5'-phosphate. XTP + H2O <=> Xanthosine 5'-phosphate + Diphosphate (R02720, EC 3.6.1.66). Catalysed by XTP/dITP diphosphohydrolase: rdgB.
5-Hydroxyindoleacetaldehyde <=> Serotonin. Serotonin + H2O + Oxygen <=> 5-Hydroxyindoleacetaldehyde + Ammonia + Hydrogen peroxide (R02908, EC 1.4.3.4). Catalysed by monoamine oxidase: NWE53_08865.
Pantetheine <=> Pantetheine 4'-phosphate. ATP + Pantetheine <=> ADP + Pantetheine 4'-phosphate (R02971, EC 2.7.1.33). Catalysed by type I pantothenate kinase: coaA.
UDP-N-acetylmuramoyl-L-alanine <=> UDP-N-acetylmuramate. ATP + UDP-N-acetylmuramate + L-Alanine <=> ADP + Orthophosphate + UDP-N-acetylmuramoyl-L-alanine (R03193, EC 6.3.2.8). Catalysed by UDP-N-acetylmuramate--alanine ligase: murC (NWE53_10080).
3-Carboxy-cis,cis-muconate <=> 3,4-Dihydroxybenzoate. 3,4-Dihydroxybenzoate + Oxygen <=> 3-Carboxy-cis,cis-muconate (R01631, EC 1.13.11.3). Catalysed by protocatechuate 3,4-dioxygenase, alpha subunit: pcaG (NWE53_05795); protocatechuate 3,4-dioxygenase, beta subunit: pcaH (NWE53_05800).
Carbamate <=> Carbamoyl phosphate. ATP + Carbamate <=> ADP + Carbamoyl phosphate (R01395, EC 6.3.5.5). Catalysed by carbamoyl-phosphate synthase large subunit: carB; carbamoyl-phosphate synthase small subunit: carA.
D-Allose 6-phosphate <=> D-Allulose 6-phosphate (R09030, EC 5.3.1.6). Catalysed by ribose 5-phosphate isomerase B: rpiB.
L-Selenocysteine <=> L-Alanine + Hydrogen selenide. L-Selenocysteine + Reduced acceptor <=> Hydrogen selenide + L-Alanine + Acceptor (R03599, EC 4.4.1.16). Catalysed by cysteine desulfurase / selenocysteine lyase: NWE53_04820.
Hydrogen selenide <=> Selenophosphoric acid. ATP + Hydrogen selenide + H2O <=> AMP + Selenophosphoric acid + Orthophosphate (R03595, EC 2.7.9.3). Catalysed by selenide, water dikinase: selD (NWE53_01690).
Selenophosphoric acid <=> L-Selenocysteinyl-tRNA(Sec). L-Seryl-tRNA(Sec) + Selenophosphoric acid <=> L-Selenocysteinyl-tRNA(Sec) + Orthophosphate (R08219, EC 2.9.1.1). Catalysed by L-seryl-tRNA(Ser) seleniumtransferase: selA (NWE53_01720).
Aminoacetone <=> Methylglyoxal. Aminoacetone + H2O + Oxygen <=> Methylglyoxal + Ammonia + Hydrogen peroxide (R02529, EC 1.4.3.4). Catalysed by monoamine oxidase: NWE53_08865.
Glutaminyl-tRNA <=> L-Glutamyl-tRNA(Gln). Glutaminyl-tRNA + L-Glutamate + Orthophosphate + ADP <=> L-Glutamyl-tRNA(Gln) + L-Glutamine + ATP + H2O (R03905, EC 6.3.5.7). Catalysed by aspartyl-tRNA(Asn)/glutamyl-tRNA(Gln) amidotransferase subunit A: gatA (NWE53_03540); aspartyl-tRNA(Asn)/glutamyl-tRNA(Gln) amidotransferase subunit B: gatB (NWE53_03555); aspartyl-tRNA(Asn)/glutamyl-tRNA(Gln) amidotransferase subunit C: gatC (NWE53_03535).
3-Hydroxyisovaleryl-CoA <=> 3-Methylcrotonyl-CoA. 3-Hydroxyisovaleryl-CoA <=> 3-Methylcrotonyl-CoA + H2O (R04137, EC 4.2.1.17). Catalysed by 3-hydroxyacyl-CoA dehydrogenase / enoyl-CoA hydratase / 3-hydroxybutyryl-CoA epimerase: NWE53_25885.
(2S,3S)-3-Hydroxy-2-methylbutanoyl-CoA <=> 2-Methylacetoacetyl-CoA. (2S,3S)-3-Hydroxy-2-methylbutanoyl-CoA + NAD+ <=> 2-Methylacetoacetyl-CoA + NADH + H+ (R04203, EC 1.1.1.35). Catalysed by 3-hydroxyacyl-CoA dehydrogenase / enoyl-CoA hydratase / 3-hydroxybutyryl-CoA epimerase: NWE53_25885.
(2S,3S)-3-Hydroxy-2-methylbutanoyl-CoA <=> 2-Methylbut-2-enoyl-CoA. (2S,3S)-3-Hydroxy-2-methylbutanoyl-CoA <=> 2-Methylbut-2-enoyl-CoA + H2O (R04204, EC 4.2.1.17). Catalysed by 3-hydroxyacyl-CoA dehydrogenase / enoyl-CoA hydratase / 3-hydroxybutyryl-CoA epimerase: NWE53_25885.
2-Methylbut-2-enoyl-CoA <=> (S)-2-Methylbutanoyl-CoA. (S)-2-Methylbutanoyl-CoA + Acceptor <=> 2-Methylbut-2-enoyl-CoA + Reduced acceptor (R03172, EC 1.3.8.7). Catalysed by acyl-CoA dehydrogenase: NWE53_28615.
5-Hydroxykynurenamine <=> 4,6-Dihydroxyquinoline. 5-Hydroxykynurenamine + H2O + Oxygen <=> 4,6-Dihydroxyquinoline + Ammonia + Hydrogen peroxide + H2O (R04908, EC 1.4.3.4). Catalysed by monoamine oxidase: NWE53_08865.
L-Selenocystathionine <=> Selenohomocysteine. L-Selenocystathionine + H2O <=> Selenohomocysteine + Ammonia + Pyruvate (R04941, EC 4.4.1.13). Catalysed by cysteine-S-conjugate beta-lyase: metC.
Selenohomocysteine <=> L-Selenomethionine. Selenohomocysteine + 5-Methyltetrahydropteroyltri-L-glutamate <=> L-Selenomethionine + Tetrahydropteroyltri-L-glutamate (R09365, EC 2.1.1.13). Catalysed by 5-methyltetrahydrofolate--homocysteine methyltransferase: metH.
L-Selenomethionine <=> Selenomethionyl-tRNA(Met). ATP + L-Selenomethionine + tRNA(Met) <=> AMP + Diphosphate + Selenomethionyl-tRNA(Met) (R04773, EC 6.1.1.10). Catalysed by methionyl-tRNA synthetase: metG (NWE53_06310).
Chloroacetic acid <=> Glycolate. Chloroacetic acid + H2O <=> Glycolate + Hydrochloric acid (R05287, EC 3.8.1.2). Catalysed by 2-haloacid dehalogenase: NWE53_01100.
Adipyl-CoA <=> 5-Carboxy-2-pentenoyl-CoA. Adipyl-CoA + FAD <=> 5-Carboxy-2-pentenoyl-CoA + FADH2 (R06943, EC 1.3.99.-). Catalysed by acyl-CoA dehydrogenase: NWE53_28600.
Cobalt-precorrin 3 <=> Cobalt-precorrin 4. Cobalt-precorrin 3 + S-Adenosyl-L-methionine <=> Cobalt-precorrin 4 + S-Adenosyl-L-homocysteine (R05809, EC 2.1.1.131). Catalysed by precorrin-3B C17-methyltransferase / cobalt-factor III methyltransferase: cobJ.
1D-chiro-Inositol <=> 1-Keto-D-chiro-inositol. 1D-chiro-Inositol + NAD+ <=> 1-Keto-D-chiro-inositol + NADH + H+ (R09951, EC 1.1.1.369). Catalysed by myo-inositol 2-dehydrogenase / D-chiro-inositol 1-dehydrogenase: iolG.
Biotin sulfoxide <=> Biotin. Biotin sulfoxide + NADPH + H+ <=> Biotin + NADP+ + H2O (R10127, EC 1.-.-.-). Catalysed by biotin/methionine sulfoxide reductase: NWE53_22110, NWE53_24355.
(S)-2-Aminobutanoate <=> 2-Oxobutanoate. (S)-2-Aminobutanoate + 2-Oxoglutarate <=> 2-Oxobutanoate + L-Glutamate (R10991, EC 2.6.1.42). Catalysed by branched-chain amino acid aminotransferase: NWE53_11050.
(S)-2-Aminobutanoate <=> gamma-L-Glutamyl-L-2-aminobutyrate. ATP + L-Glutamate + (S)-2-Aminobutanoate <=> ADP + Orthophosphate + gamma-L-Glutamyl-L-2-aminobutyrate (R10993, EC 6.3.2.2). Catalysed by glutamate---cysteine ligase: NWE53_26090.
gamma-L-Glutamyl-L-2-aminobutyrate <=> Ophthalmate. ATP + gamma-L-Glutamyl-L-2-aminobutyrate + Glycine <=> ADP + Orthophosphate + Ophthalmate (R10994, EC 6.3.2.3). Catalysed by glutathione synthase: gshB.
Acyl-[acyl-carrier protein] <=> Acyl phosphate. Acyl-[acyl-carrier protein] + Orthophosphate <=> Acyl phosphate + Acyl-carrier protein (R12240, EC 2.3.1.274). Catalysed by phosphate acyltransferase: plsX (NWE53_02625).
Acyl-[acyl-carrier protein] + Malonyl-[acyl-carrier protein] <=> 3-Oxoacyl-[acyl-carrier protein] + CO2 + Acyl-carrier protein (R02768, EC 2.3.1.179, 2.3.1.41). Catalysed by 3-oxoacyl-[acyl-carrier-protein] synthase I: fabB; 3-oxoacyl-[acyl-carrier-protein] synthase II: NWE53_18725, fabF.

[Other genes on the map]
ccoN (NWE53_24230): cytochrome c oxidase cbb3-type subunit I [K00404; EC 7.1.1.9]
ccoN (NWE53_28575): cytochrome c oxidase cbb3-type subunit I [K00404; EC 7.1.1.9]
ccoO (NWE53_24235): cytochrome c oxidase cbb3-type subunit II [K00405]
ccoO (NWE53_28570): cytochrome c oxidase cbb3-type subunit II [K00405]
ccoP (NWE53_24245): cytochrome c oxidase cbb3-type subunit III [K00406]
ccoP (NWE53_28560): cytochrome c oxidase cbb3-type subunit III [K00406]
NWE53_28565: cbb3-type cytochrome c oxidase subunit 3 [K00407]
petA (NWE53_11480): ubiquinol-cytochrome c reductase iron-sulfur subunit [K00411; EC 7.1.1.8]
NWE53_11475: cytochrome b/b6 [K00412]
NWE53_11470: cytochrome c1 [K00413]
NWE53_26285: F0F1 ATP synthase subunit C [K02110]
atpA (NWE53_21780): F-type H+/Na+-transporting ATPase subunit alpha [K02111; EC 7.1.2.2, 7.2.2.1]
atpD (NWE53_21790): F-type H+/Na+-transporting ATPase subunit beta [K02112; EC 7.1.2.2, 7.2.2.1]
ctaD (NWE53_11405): cytochrome c oxidase subunit I [K02274; EC 7.1.1.9]
ctaD (NWE53_26230): cytochrome c oxidase subunit I [K02274; EC 7.1.1.9]
cyoC (NWE53_07190): cytochrome o ubiquinol oxidase subunit III [K02299]
cyoD (NWE53_07185): cytochrome o ubiquinol oxidase subunit IV [K02300]
NWE53_10135: penicillin-binding protein 2 [K03587; EC 3.4.16.4]
mtgA (NWE53_14290): peptidoglycan glycosyltransferase [K03814; EC 2.4.99.28]
pbpC (NWE53_21635): penicillin-binding protein 1C [K05367; EC 2.4.99.28]
NWE53_11395: cytochrome c family protein [K08738]

[Modules complete in this genome]
Valine/isoleucine biosynthesis, pyruvate => valine / 2-oxobutanoate => isoleucine (M00019)
Serine biosynthesis, glycerate-3P => serine (M00020)
Cysteine biosynthesis, serine => cysteine (M00021)
Histidine biosynthesis, PRPP => histidine (M00026)
Ornithine biosynthesis, glutamate => ornithine (M00028)
De novo purine biosynthesis, PRPP + glutamine => IMP (M00048)
Adenine ribonucleotide biosynthesis, IMP => ADP,ATP (M00049)
Pyrimidine ribonucleotide biosynthesis, UMP => UDP/UTP,CDP/CTP (M00052)
Cytochrome c oxidase, cbb3-type (M00156)
Polyamine biosynthesis, arginine => ornithine => putrescine (M00134)
Histidine degradation, histidine => N-formiminoglutamate => glutamate (M00045)
NADH:quinone oxidoreductase, prokaryotes (M00144)
Succinate dehydrogenase, prokaryotes (M00149)
Citrate cycle, first carbon oxidation, oxaloacetate => 2-oxoglutarate (M00010)
Citrate cycle, second carbon oxidation, 2-oxoglutarate => oxaloacetate (M00011)
Glyoxylate cycle (M00012)
Glycolysis, core module involving three-carbon compounds (M00002)
Gluconeogenesis, oxaloacetate => fructose-6P (M00003)
Pentose phosphate pathway, oxidative phase, glucose-6P => ribulose-5P (M00006)
Glutathione biosynthesis, glutamate => glutathione (M00118)
Pentose phosphate pathway, non-oxidative phase, fructose-6P => ribose-5P (M00007)
Proline biosynthesis, glutamate => proline (M00015)
Lysine biosynthesis, succinyl-DAP pathway, aspartate => lysine (M00016)
Coenzyme A biosynthesis, pantothenate => CoA (M00120)
Assimilatory sulfate reduction, sulfate => H2S (M00176)
Cytochrome bc1 complex respiratory unit (M00151)
Cytochrome c oxidase, prokaryotes (M00155)
UDP-Glc biosynthesis, Glc => UDP-Glc (M00549)
Cytochrome o ubiquinol oxidase (M00417)
Isoleucine biosynthesis, threonine => 2-oxobutanoate => isoleucine (M00570)
F-type ATPase, prokaryotes and chloroplasts (M00157)
Leucine biosynthesis, 2-oxoisovalerate => 2-oxoisocaproate (M00432)
Fatty acid biosynthesis, elongation (M00083)
CAM (Crassulacean acid metabolism), dark (M00168)
beta-Oxidation (M00087)
Phosphatidylcholine (PC) biosynthesis, PE => PC (M00091)
CAM (Crassulacean acid metabolism), light (M00169)
Glycogen degradation, glycogen => glucose-6P (M00855)
dTDP-L-Rha biosynthesis, Glc-1P => dTDP-L-Rha (M00793)
Lipoic acid biosynthesis, plants and bacteria, octanoyl-ACP => dihydrolipoyl-E2/H (M00881)
Pyrimidine deoxyribonucleotide biosynthesis, UDP => dTTP (M00938)
Proline degradation, proline => glutamate (M00970)
UDP-GlcNAc biosynthesis, prokaryotes, Fru-6P => UDP-GlcNAc (M00909)
Thiamine salvage pathway, HMP/HET => TMP (M00899)
UDP-MurNAc biosynthesis, Fru-6P => UDP-MurNAc (M00995)
PreQ1 biosynthesis, GTP => 7-Aminomethyl-7-deazaguanine (M00988)
GDP-Man biosynthesis, Fru-6P => GDP-Man (M01000)
